Lactobacillus helveticus CIRM-BIA 953 (Tjmoutinho/Lactobacillus): Pyrimidine metabolism
Organism: Lactobacillus helveticus
42 reactions and 40 genes.
The model file names no subsystems; reactions are grouped by the subsystem or pathway that their identifiers have in BiGG, VMH, KEGG or MetaCyc, so a group may be only a fragment of its pathway.

- ATP + CMP + H+ <=> ADP + CDP in the cytosol. ATP:CMP phosphotransferase (EC 2.7.4.14, 2.7.4.25), encoded by 1226335_._3_._peg_._2413.
- CDP + trdrd => H2O + dCDP + trdox in the cytosol. 2'-Deoxycytidine diphosphate:oxidized-thioredoxin 2'-oxidoreductase (EC 1.17.4.1), encoded by (1226335_._3_._peg_._1442 or 1226335_._3_._peg_._186) and (1226335_._3_._peg_._1443 or 1226335_._3_._peg_._187) and 1226335_._3_._peg_._188.
- ATP + H+ + dCMP <=> ADP + dCDP in the cytosol. ATP:dCMP phosphotransferase (EC 2.7.4.14, 2.7.4.25), encoded by 1226335_._3_._peg_._2413.
- NADPH + H+ + trdox <=> NADP + trdrd in the cytosol. NADPH:oxidized-thioredoxin oxidoreductase (EC 1.6.4.5, 1.8.1.9), encoded by 1226335_._3_._peg_._1345 or 1226335_._3_._peg_._2474.
- CTP + trdrd => H2O + dCTP + trdox in the cytosol. 2'-Deoxyuridine 5'-triphosphate:oxydized-thioredoxin 2'-oxidoreductase (EC 1.17.4.2), encoded by 1226335_._3_._peg_._1524.
- UTP + trdrd => H2O + dUTP + trdox in the cytosol. 2'-Deoxyuridine 5'-triphosphate:oxydized-thioredoxin 2'-oxidoreductase (EC 1.17.4.2), encoded by 1226335_._3_._peg_._1524.
- H2O + dUTP => PPi + 2 H+ + dUMP in the cytosol. dUTP nucleotidohydrolase (EC 3.6.1.19, 3.6.1.23), encoded by 1226335_._3_._peg_._1248.
- ATP + Deoxyuridine <=> ADP + H+ + dUMP in the cytosol. ATP:deoxyuridine 5'-phosphotransferase (EC 2.7.1.21), encoded by 1226335_._3_._peg_._563.
- ATP + H+ + dUMP <=> ADP + dUDP in the cytosol. ATP:dUMP phosphotransferase (EC 2.7.4.4, 2.7.4.9), encoded by 1226335_._3_._peg_._2242.
- H2O + dUMP => Phosphate + Deoxyuridine in the cytosol. 2'-Deoxyuridine 5'-monophosphate phosphohydrolase (EC 3.1.3.5), encoded by 1226335_._3_._peg_._1452 or 1226335_._3_._peg_._2595.
- Phosphate + Deoxyuridine <=> Uracil + deoxyribose-1-phosphate in the cytosol. deoxyuridine:orthophosphate 2-deoxy-D-ribosyltransferase (EC 2.4.2.1, 2.4.2.23, 2.4.2.3), encoded by 1226335_._3_._peg_._1731 or 1226335_._3_._peg_._1732.
- Uracil + ribose-5-phosphate => H2O + Pseudouridine 5'-phosphate in the cytosol. uracil hydro-lyase (adding D-ribose 5-phosphate;pseudouridine-5'-phosphate-forming) (EC 3.2.-.-, 4.2.1.70), encoded by 1226335_._3_._peg_._2410 and 1226335_._3_._peg_._459 and 1226335_._3_._peg_._82.
- Uracil + PRPP => PPi + H+ + UMP in the cytosol. UMP:diphosphate phospho-alpha-D-ribosyltransferase (EC 2.4.2.9), encoded by (1226335_._3_._peg_._1952 or 1226335_._3_._peg_._445) and 1226335_._3_._peg_._567.
- H2O + UMP => Phosphate + Uridine in the cytosol. Uridine 5'-monophosphate phosphohydrolase (EC 3.1.3.5), encoded by 1226335_._3_._peg_._1452 or 1226335_._3_._peg_._2595.
- Phosphate + Uridine <=> Uracil + Ribose 1-phosphate in the cytosol. Uridine:phosphate alpha-D-ribosyltransferase (EC 2.4.2.2, 2.4.2.3), encoded by (1226335_._3_._peg_._1731 or 1226335_._3_._peg_._1732) or (1226335_._3_._peg_._1553 or 1226335_._3_._peg_._1554 or 1226335_._3_._peg_._1978).
- Phosphate + Cytidine <=> Cytosine + Ribose 1-phosphate in the cytosol. Cytidine:orthophosphate alpha-D-ribosyltransferase (EC 2.4.2.2), encoded by 1226335_._3_._peg_._1731 or 1226335_._3_._peg_._1732.
- GTP + Uridine <=> GDP + H+ + UMP in the cytosol. GTP:uridine 5'-phosphotransferase (EC 2.7.1.48), encoded by 1226335_._3_._peg_._430 or 1226335_._3_._peg_._431.
- ATP + H+ + UMP <=> ADP + UDP in the cytosol. ATP:UMP phosphotransferase (EC 2.7.4.14, 2.7.4.22, 2.7.4.4), encoded by 1226335_._3_._peg_._397 or 1226335_._3_._peg_._2242.
- ATP + Uridine <=> ADP + H+ + UMP in the cytosol. ATP:uridine 5'-phosphotransferase (EC 2.7.1.48), encoded by 1226335_._3_._peg_._430 or 1226335_._3_._peg_._431.
- ITP + Uridine <=> H+ + IDP + UMP in the cytosol. ITP:uridine 5'-phosphotransferase (EC 2.7.1.48), encoded by 1226335_._3_._peg_._430 or 1226335_._3_._peg_._431.
- ITP + Cytidine <=> CMP + H+ + IDP in the cytosol. ITP:cytidine 5'-phosphotransferase (EC 2.7.1.48), encoded by 1226335_._3_._peg_._2413.
- 5-10-Methylenetetrahydrofolate + dUMP => dTMP + Dihydrofolate in the cytosol. 5,10-Methylenetetrahydrofolate:dUMP C-methyltransferase (EC 2.1.1.45), encoded by 1226335_._3_._peg_._1769.
- H2O + dTMP => Phosphate + Thymidine in the cytosol. Thymidylate 5'-phosphohydrolase (EC 3.1.3.35, 3.1.3.5), encoded by 1226335_._3_._peg_._1452 or 1226335_._3_._peg_._2595.
- ATP + Thymidine <=> ADP + H+ + dTMP in the cytosol. ATP:thymidine 5'-phosphotransferase (EC 2.7.1.21), encoded by 1226335_._3_._peg_._563.
- ATP + H+ + dTMP <=> ADP + dTDP in the cytosol. ATP:dTMP phosphotransferase (EC 2.7.4.12, 2.7.4.13, 2.7.4.9), encoded by 1226335_._3_._peg_._1279.
- UDP + trdrd => H2O + dUDP + trdox in the cytosol. 2'-Deoxyuridine 5'-diphosphate:oxidized-thioredoxin 2'-oxidoreductase (EC 1.17.4.1), encoded by (1226335_._3_._peg_._1442 or 1226335_._3_._peg_._186) and (1226335_._3_._peg_._1443 or 1226335_._3_._peg_._187) and 1226335_._3_._peg_._188.
- H2O + dCMP => Phosphate + Deoxycytidine in the cytosol. 2'-Deoxycytidine 5'-monophosphate phosphohydrolase (EC 3.1.3.-, 3.1.3.5), encoded by 1226335_._3_._peg_._1452 or 1226335_._3_._peg_._2595.
- H2O + H+ + Deoxycytidine => NH3 + Deoxyuridine in the cytosol. Deoxycytidine aminohydrolase (EC 3.5.4.14, 3.5.4.5), encoded by 1226335_._3_._peg_._2235.
- H2O + H+ + dCMP => NH3 + dUMP in the cytosol. dCMP aminohydrolase (EC 3.5.4.12), encoded by 1226335_._3_._peg_._1405.
- PRPP + Orotate => PPi + H+ + Orotidylic acid in the cytosol. Orotidine-5'-phosphate:diphosphate phospho-alpha-D-ribosyl-transferase (EC 2.4.2.10), encoded by 1226335_._3_._peg_._1949 or 1226335_._3_._peg_._2192.
- H+ + Orotidylic acid => CO2 + UMP in the cytosol. orotidine-5'-phosphate carboxy-lyase (UMP-forming) (EC 4.1.1.23), encoded by 1226335_._3_._peg_._1950.
- H2O + 2',3'-Cyclic CMP => H+ + 3'-CMP in the cytosol. 2',3'-Cyclic CMP 3'-nucleotidohydrolase (EC 3.1.4.16), encoded by 1226335_._3_._peg_._2400.
- H2O + CMP => Phosphate + Cytidine in the cytosol. Cytidine-5'-monophosphate phosphohydrolase (EC 3.1.3.5, 3.1.3.91), encoded by 1226335_._3_._peg_._1452 or 1226335_._3_._peg_._2595.
- GTP + Cytidine <=> GDP + CMP + H+ in the cytosol. GTP:cytidine 5'-phosphotransferase (EC 2.7.1.-, 2.7.1.48), encoded by 1226335_._3_._peg_._430 or 1226335_._3_._peg_._431.
- ATP + Cytidine <=> ADP + CMP + H+ in the cytosol. ATP:cytidine 5'-phosphotransferase (EC 2.7.1.-, 2.7.1.213, 2.7.1.48), encoded by 1226335_._3_._peg_._430 or 1226335_._3_._peg_._431.
- UTP + Cytidine <=> UDP + CMP + H+ in the cytosol. UTP:cytidine 5'-phosphotransferase (EC 2.7.1.48), encoded by 1226335_._3_._peg_._430 or 1226335_._3_._peg_._431.
- H2O + H+ + Cytidine => NH3 + Uridine in the cytosol. Cytidine aminohydrolase (EC 3.5.4.5), encoded by 1226335_._3_._peg_._2235.
- H2O + 2',3'-Cyclic UMP => H+ + 3'-UMP in the cytosol. 2',3'-Cyclic UMP 3'-nucleotidohydrolase (EC 3.1.4.16), encoded by 1226335_._3_._peg_._2400.
- H2O + ATP + L-Glutamine + UTP => ADP + Phosphate + L-Glutamate + CTP + 2 H+ in the cytosol. UTP:L-glutamine amido-ligase (ADP-forming) (EC 6.3.4.2), encoded by 1226335_._3_._peg_._877.
- ATP + NH3 + UTP <=> ADP + Phosphate + CTP + 2 H+ in the cytosol. UTP:ammonia ligase(ADP-forming) (EC 6.3.4.2), encoded by 1226335_._3_._peg_._877.
- H2O + 2 ATP + L-Glutamine + H2CO3 => 2 ADP + Phosphate + L-Glutamate + 2 H+ + Carbamoylphosphate in the cytosol. hydrogen-carbonate:L-glutamine amido-ligase (ADP-forming, carbamate-phosphorylating) (EC 6.3.5.5), encoded by 1226335_._3_._peg_._83 and 1226335_._3_._peg_._84.
- L-Aspartate + Carbamoylphosphate => Phosphate + H+ + N-Carbamoyl-L-aspartate in the cytosol. Carbamoyl-phosphate:L-aspartate carbamoyltransferase (EC 2.1.3.2), encoded by 1226335_._3_._peg_._1953.

Genes: 1226335_._3_._peg_._2413, 1226335_._3_._peg_._1452, 1226335_._3_._peg_._2595, 1226335_._3_._peg_._1524, 1226335_._3_._peg_._1950, 1226335_._3_._peg_._1405, 1226335_._3_._peg_._1949, 1226335_._3_._peg_._2192, 1226335_._3_._peg_._430, 1226335_._3_._peg_._431, 1226335_._3_._peg_._2400, 1226335_._3_._peg_._563, 1226335_._3_._peg_._2410, 1226335_._3_._peg_._459, 1226335_._3_._peg_._82, 1226335_._3_._peg_._1952, 1226335_._3_._peg_._445, 1226335_._3_._peg_._567, 1226335_._3_._peg_._877, 1226335_._3_._peg_._1953, 1226335_._3_._peg_._83, 1226335_._3_._peg_._84, 1226335_._3_._peg_._1731, 1226335_._3_._peg_._1732, 1226335_._3_._peg_._1553, 1226335_._3_._peg_._1554, 1226335_._3_._peg_._1978, 1226335_._3_._peg_._2242, 1226335_._3_._peg_._2235, 1226335_._3_._peg_._1442, 1226335_._3_._peg_._186, 1226335_._3_._peg_._1443, 1226335_._3_._peg_._187, 1226335_._3_._peg_._188, 1226335_._3_._peg_._397, 1226335_._3_._peg_._1248, 1226335_._3_._peg_._1279, 1226335_._3_._peg_._1345, 1226335_._3_._peg_._2474, 1226335_._3_._peg_._1769